Fatty acid biosynthesis in Herminiimonas arsenicoxydans
Subsystem of KBase model GCF_000026125.1, a genome-scale metabolic model of Herminiimonas arsenicoxydans. It holds 29 reactions and 9 genes.
The model file names no subsystems; reactions are grouped by the subsystem or pathway that their identifiers have in BiGG, VMH, KEGG or MetaCyc, so a group may be only a fragment of its pathway.

- ATP + H2CO3 + Holo-[carboxylase] ⇌ ADP + Phosphate + H+ + Carboxybiotin-carboxyl-carrier protein in the cytosol. biotin-carboxyl-carrier-protein:carbon-dioxide ligase (ADP-forming) (EC 6.3.4.14), encoded by HEAR_RS12860 and HEAR_RS12865.
- NADH + 2 H+ + (2E)-Dodecenoyl-[acp] → NAD + Dodecanoyl-ACP in the cytosol. Dodecanoyl-[acyl-carrier protein]:malonyl-CoA C-acyltransferase(decarboxylating, oxoacyl- and enoyl-reducing) (EC 1.3.1.9, 2.3.1.86), encoded by HEAR_RS10815.
- Dodecanoyl-ACP + Malonyl-acyl-carrierprotein- → CO2 + 3-oxotetradecanoyl-acp + ACP in the cytosol. dodecanoyl-[acyl-carrier-protein]:malonyl-[acyl-carrier-protein] C-acyltransferase (decarboxylating) (EC 2.3.1.179, 2.3.1.180, 2.3.1.41), encoded by HEAR_RS09640 and HEAR_RS09660.
- NADP + HMA ⇌ NADPH + 3-oxotetradecanoyl-acp in the cytosol. (3R)-3-Hydroxytetradecanoyl-[acyl-carrier-protein]:NADP+ oxidoreductase (EC 1.1.1.100, 2.3.1.85, 2.3.1.86), encoded by HEAR_RS09650.
- CoA + H+ + hexadecanoyl-acp ⇌ Palmitoyl-CoA + ACP in the cytosol. [Acyl-carrier-protein] acetyltransferase, encoded by HEAR_RS09655 and HEAR_RS06870.
- H+ + Malonyl-CoA + ACP ⇌ CoA + Malonyl-acyl-carrierprotein- in the cytosol. Malonyl-CoA:[acyl-carrier-protein] S-malonyltransferase (EC 2.3.1.39, 2.3.1.85, 2.3.1.86), encoded by HEAR_RS09655 and HEAR_RS06870.
- Butyryl-ACP + Malonyl-acyl-carrierprotein- → CO2 + 3-Oxohexanoyl-[acp] + ACP in the cytosol. butyryl-[acyl-carrier protein]:malonyl-[acyl-carrier-protein] C-acyltransferase (decarboxylating) (EC 2.3.1.179, 2.3.1.180, 2.3.1.41), encoded by HEAR_RS09640 and HEAR_RS09660.
- NADP + D-3-Hydroxyhexanoyl-[acp] ⇌ NADPH + 3-Oxohexanoyl-[acp] in the cytosol. (3R)-3-Hydroxyhexanoyl-[acyl-carrier-protein]:NADP+ oxidoreductase (EC 1.1.1.100, 2.3.1.85, 2.3.1.86), encoded by HEAR_RS09650.
- Acetyl-CoA + ACP ⇌ CoA + Acetyl-ACP in the cytosol. acetyl-CoA:[acyl-carrier-protein] S-acetyltransferase (EC 2.3.1.179, 2.3.1.180, 2.3.1.38), encoded by HEAR_RS09640 and HEAR_RS09660.
- Malonyl-acyl-carrierprotein- + Acetyl-ACP → CO2 + Acetoacetyl-ACP + ACP in the cytosol. Acyl-[acyl-carrier-protein]:malonyl-[acyl-carrier-protein] C-acyltransferase (decarboxylating) (EC 2.3.1.179, 2.3.1.180, 2.3.1.41), encoded by HEAR_RS09640 and HEAR_RS09660.
- NADP + (R)-3-Hydroxybutanoyl-[acyl-carrier protein] ⇌ NADPH + Acetoacetyl-ACP in the cytosol. (3R)-3-Hydroxybutanoyl-[acyl-carrier protein]:NADP+ oxidoreductase (EC 1.1.1.100, 2.3.1.85, 2.3.1.86), encoded by HEAR_RS09650.
- H2O + 2 NADP + CO2 + Myristoyl-ACP + ACP → 2 NADPH + 2 H+ + Dodecanoyl-ACP + Malonyl-acyl-carrierprotein- in the cytosol. fatty-acyl-ACP synthase (n-C14:0ACP), mitochondrial, no gene assigned.
- H+ + Hexanoyl-ACP + Malonyl-acyl-carrierprotein- → CO2 + 3-oxooctanoyl-acp + ACP in the cytosol. hexanoyl-[acyl-carrier protein]:malonyl-[acyl-carrier-protein] C-acyltransferase (decarboxylating) (EC 2.3.1.179, 2.3.1.180, 2.3.1.41), encoded by HEAR_RS09640 and HEAR_RS09660.
- NADP + (R)-3-Hydroxyoctanoyl-[acyl-carrier protein] ⇌ NADPH + H+ + 3-oxooctanoyl-acp in the cytosol. (3R)-3-Hydroxyoctanoyl-[acyl-carrier-protein]:NADP+ oxidoreductase (EC 1.1.1.100, 2.3.1.85, 2.3.1.86), encoded by HEAR_RS09650.
- Decanoyl-ACP + Malonyl-acyl-carrierprotein- → CO2 + 3-oxododecanoyl-acp + ACP in the cytosol. Decanoyl-[acyl-carrier protein]:malonyl-[acyl-carrier-protein] C-acyltransferase (decarboxylating) (EC 2.3.1.179, 2.3.1.180, 2.3.1.41), encoded by HEAR_RS09640 and HEAR_RS09660.
- NADP + D-3-Hydroxydodecanoyl-[acp] ⇌ NADPH + 3-oxododecanoyl-acp in the cytosol. (3R)-3-Hydroxydodecanoyl-[acyl-carrier-protein]:NADP+ oxidoreductase (EC 1.1.1.100, 2.3.1.85, 2.3.1.86), encoded by HEAR_RS09650.
- Myristoyl-ACP + Malonyl-acyl-carrierprotein- → CO2 + 3-oxohexadecanoyl-acp + ACP in the cytosol. Tetradecanoyl-[acyl-carrier protein]:malonyl-[acyl-carrier-protein] C-acyltransferase (decarboxylating) (EC 2.3.1.179, 2.3.1.180, 2.3.1.41), encoded by HEAR_RS09640 and HEAR_RS09660.
- NADP + R-3-hydroxypalmitoyl-acyl-carrierprotein- ⇌ NADPH + 3-oxohexadecanoyl-acp in the cytosol. (3R)-3-Hydroxypalmitoyl-[acyl-carrier-protein]:NADP+ oxidoreductase (EC 1.1.1.100, 2.3.1.85, 2.3.1.86), encoded by HEAR_RS09650.
- Octanoyl-ACP + Malonyl-acyl-carrierprotein- → CO2 + 3-oxodecanoyl-acp + ACP in the cytosol. Octanoyl-[acyl-carrier protein]:malonyl-[acyl-carrier-protein] C-acyltransferase (decarboxylating) (EC 2.3.1.179, 2.3.1.180, 2.3.1.41), encoded by HEAR_RS09640 and HEAR_RS09660.
- NADP + (R)-3-Hydroxydecanoyl-[acyl-carrier protein] ⇌ NADPH + H+ + 3-oxodecanoyl-acp in the cytosol. (3R)-3-Hydroxydecanoyl-[acyl-carrier-protein]:NADP+ oxidoreductase (EC 1.1.1.100, 2.3.1.85, 2.3.1.86), encoded by HEAR_RS09650.
- NADH + 2 H+ + (2E)-Decenoyl-[acp] → NAD + Decanoyl-ACP in the cytosol. Decanoyl-[acyl-carrier protein]:malonyl-CoA C-acyltransferase(decarboxylating, oxoacyl- and enoyl-reducing) (EC 1.3.1.9, 2.3.1.86), encoded by HEAR_RS10815.
- NADH + 2 H+ + But-2-enoyl-[acyl-carrier protein] → NAD + Butyryl-ACP in the cytosol. Butyryl-[acyl-carrier protein]:malonyl-CoA C-acyltransferase(decarboxylating, oxoacyl- and enoyl-reducing) (EC 1.3.1.9, 2.3.1.86), encoded by HEAR_RS10815.
- NADH + H+ + (2E)-Octadecenoyl-[acp] ⇌ NAD + Stearoyl-[acyl-carrier protein] in the cytosol. rxn07579 (EC 1.3.1.-, 1.3.1.9), encoded by HEAR_RS10815.
- ATP + CoA + hexadecenoate → PPi + AMP + Hexadecenoyl-CoA in the cytosol. fatty-acid--CoA ligase (hexadecenoate), peroxisomal, encoded by HEAR_RS01035.
- NADH + H+ + (2E)-Octenoyl-[acp] → NAD + Octanoyl-ACP in the cytosol. Octanoyl-[acyl-carrier protein]:malonyl-CoA C-acyltransferase(decarboxylating, oxoacyl- and enoyl-reducing) (EC 1.3.1.9, 2.3.1.86), encoded by HEAR_RS10815.
- ATP + CoA + Palmitate → PPi + AMP + H+ + Palmitoyl-CoA in the cytosol. Palmitate:CoA ligase (AMP-forming) (EC 6.2.1.3), encoded by HEAR_RS01035.
- NADH + H+ + (2E)-Hexadecenoyl-[acp] → NAD + hexadecanoyl-acp in the cytosol. Hexadecanoyl-[acyl-carrier protein]:malonyl-CoA C-acyltransferase(decarboxylating, oxoacyl- and enoyl-reducing) (EC 1.3.1.9, 2.3.1.86), encoded by HEAR_RS10815.
- NADH + 2 H+ + (2E)-Tetradecenoyl-[acp] → NAD + Myristoyl-ACP in the cytosol. Tetradecanoyl-[acyl-carrier protein]:malonyl-CoA C-acyltransferase(decarboxylating, oxoacyl- and enoyl-reducing) (EC 1.3.1.9, 2.3.1.86), encoded by HEAR_RS10815.
- NADH + H+ + (2E)-Hexenoyl-[acp] → NAD + Hexanoyl-ACP in the cytosol. Hexanoyl-[acyl-carrier protein]:malonyl-CoA C-acyltransferase(decarboxylating, oxoacyl- and enoyl-reducing) (EC 1.3.1.9, 2.3.1.86), encoded by HEAR_RS10815.